One subsystem of Serinicoccus-marinus (paromita98/RECONSTRUCTION-OF-GENOME-SCALE-METABOLIC-MODEL), a genome-scale metabolic model of Serinicoccus marinus: 8 reactions and 3 genes.

1. L-Aspartate:2-oxoglutarate aminotransferase, EC 2.6.1.1
   2-Oxoglutarate + L-Aspartate ⇌ L-Glutamate + Oxaloacetate  (cytosol)
   Genes: NZ_CP043808_1_2527599_2528771

2. L-Phenylalanine:2-oxoglutarate aminotransferase, EC 2.6.1.1, 2.6.1.57, 2.6.1.27
   2-Oxoglutarate + L-Phenylalanine ⇌ L-Glutamate + Phenylpyruvate  (cytosol)
   Genes: NZ_CP043808_1_2527599_2528771

3. L-Tyrosine:2-oxoglutarate aminotransferase, EC 2.6.1.1
   2-Oxoglutarate + L-Tyrosine ⇌ L-Glutamate + p-hydroxyphenylpyruvate  (cytosol)
   Genes: NZ_CP043808_1_2527599_2528771

4. L-Cysteine:2-oxoglutarate aminotransferase, EC 2.6.1.1
   2-Oxoglutarate + L-Cysteine ⇌ L-Glutamate + Mercaptopyruvate  (cytosol)
   Genes: NZ_CP043808_1_2527599_2528771

5. L-Cysteate:2-oxoglutarate aminotransferase, EC 2.6.1.1
   2-Oxoglutarate + L-Cysteate ⇌ L-Glutamate + 3-Sulfopyruvate  (cytosol)
   Genes: NZ_CP043808_1_2527599_2528771

6. 3-Sulfino-L-alanine:2-oxoglutarate aminotransferase, EC 2.6.1.1
   2-Oxoglutarate + 3-Sulfinoalanine ⇌ L-Glutamate + 3-Sulfinopyruvate  (cytosol)
   Genes: NZ_CP043808_1_2527599_2528771

7. L-erythro-4-Hydroxyglutamate:2-oxoglutarate aminotransferase, EC 2.6.1.1
   2-Oxoglutarate + (2S,4R)-2-amino-4-hydroxypentanedioate ⇌ L-Glutamate + (2R)-2-hydroxy-4-oxopentanedioate  (cytosol)
   Genes: NZ_CP043808_1_1246767_1247471 or NZ_CP043808_1_2527599_2528771

8. L-Aspartate ammonia-lyase, EC 4.3.1.1
   L-Aspartate → NH3 + Fumarate  (cytosol)
   Genes: NZ_CP043808_1_2001027_2002388

Genes: NZ_CP043808_1_2527599_2528771, NZ_CP043808_1_2001027_2002388, NZ_CP043808_1_1246767_1247471

Subsystem: L-glutamate degradation II